One subsystem of Path2Models BMID000000141134, a genome-scale metabolic model of Clostridium cellulovorans (strain ATCC 35296 / DSM 3052 / OCM 3 / 743B): 29 reactions and 24 genes.
The model assigns no subsystems; reactions are grouped by the KEGG pathway of their KEGG reaction, so a group may be only a fragment of its pathway. Arrows are two-way because the pipeline did not curate directions.

1. L-aspartate:oxygen oxidoreductase, EC 1.4.3.16
   H(+) + hydrogen peroxide + Iminoaspartate <-> dioxygen + L-aspartate(1-)  (intracellular)
   Genes: Clocel_2165 or MetaCyc_GIXD_2230_MONOMER
   KEGG R00481

2. L-aspartate:NADP+ oxidoreductase (deaminating), EC 1.4.1.21
   H(+) + H(+) + Iminoaspartate + NADPH <-> L-aspartate(1-) + NADP(+)  (intracellular)
   Genes: Clocel_2165
   KEGG R07407

3. L-aspartate:NAD+ oxidoreductase (deaminating), EC 1.4.1.21
   H(+) + H(+) + NADH(2-) + Iminoaspartate <-> L-aspartate(1-) + NAD(+)  (intracellular)
   Genes: Clocel_2165
   KEGG R07410

4. Deamido-NAD+:L-glutamine amido-ligase (AMP-forming), EC 6.3.1.5, 6.3.5.1
   H2O + ATP + deamido-NAD(2-) + L-glutamine zwitterion <-> H(+) + diphosphate(3-) + AMP + NAD(+) + L-glutamate  (intracellular)
   Genes: Clocel_1599 or MetaCyc_GIXD_1658_MONOMER
   KEGG R00257

5. NAD+ phosphohydrolase, EC 3.6.1.22, 3.6.1.9, 6.5.1.2
   H2O + NAD(+) <-> 2 H(+) + AMP + beta-nicotinamide D-ribonucleotide  (intracellular)
   Genes: Clocel_0263 or MetaCyc_GIXD_1412_MONOMER
   KEGG R00103

6. ATP:nicotinamide-nucleotide adenylyltransferase, EC 2.7.7.1, 2.7.7.18
   H(+) + ATP + beta-nicotinamide D-ribonucleotide <-> diphosphate(3-) + NAD(+)  (intracellular)
   Genes: Clocel_2747
   KEGG R00137

7. ATP:NAD+ 2'-phosphotransferase, EC 2.7.1.23
   H(+) + NADP(+) + ADP <-> ATP + NAD(+)  (intracellular)
   Genes: Clocel_1939 or MetaCyc_GIXD_1999_MONOMER
   KEGG R00104

8. deamido-NAD+:ammonia ligase (AMP-forming), EC 6.3.1.5, 6.3.5.1
   H(+) + diphosphate(3-) + AMP + NAD(+) <-> NH4(+) + ATP + deamido-NAD(2-)  (intracellular)
   Genes: Clocel_1599 or MetaCyc_GIXD_1658_MONOMER
   KEGG R00189

9. Deamino-NAD+ nucleotidohydrolase, EC 3.6.1.22, 3.6.1.9
   H2O + deamido-NAD(2-) <-> 2 H(+) + AMP + nicotinate beta-D-ribonucleotide  (intracellular)
   Genes: Clocel_0263
   KEGG R03004

10. Nicotinate-nucleotide:pyrophosphate phosphoribosyltransferase (carboxylating), EC 2.4.2.19
   2 H(+) + 5-phosphoribosyl diphosphate + quinolinate(2-) <-> diphosphate(3-) + CO(2) + nicotinate beta-D-ribonucleotide  (intracellular)
   Genes: Clocel_2166 or MetaCyc_GIXD_2231_MONOMER
   KEGG R03348

11. Nicotinate D-ribonucleotide phosphohydrolase, EC 3.1.3.5
   nicotinate beta-D-ribonucleotide + H2O <-> beta-D-ribosylnicotinate + phosphate  (intracellular)
   Genes: Clocel_1636 or Clocel_3445
   KEGG R03346

12. Nicotinate D-ribonucleoside:orthophosphate ribosyltransferase, EC 2.4.2.1
   H(+) + nicotinate + alpha-D-ribose 1-phosphate(2-) <-> beta-D-ribosylnicotinate + phosphate  (intracellular)
   Genes: Clocel_0908 or Clocel_2041
   KEGG R02295

13. ATP:nicotinamide-nucleotide adenylyltransferase, EC 2.7.7.1, 2.7.7.18
   H(+) + nicotinate beta-D-ribonucleotide + ATP <-> diphosphate(3-) + deamido-NAD(2-)  (intracellular)
   Genes: Clocel_2747 or MetaCyc_GIXD_2819_MONOMER
   KEGG R03005

14. Nicotinate D-ribonucleotide:diphosphate phosphoribosyltransferase, EC 2.4.2.11
   H(+) + nicotinate + 5-phosphoribosyl diphosphate <-> diphosphate(3-) + nicotinate beta-D-ribonucleotide  (intracellular)
   Genes: Clocel_1621 or MetaCyc_GIXD_1680_MONOMER
   KEGG R01724

15. nicotinamide-D-ribonucleotide:diphosphate phospho-alpha-D-ribosyltransferase, EC 2.4.2.12
   H(+) + nicotinamide + 5-phosphoribosyl diphosphate <-> diphosphate(3-) + beta-nicotinamide D-ribonucleotide  (intracellular)
   Genes: MetaCyc_GIXD_3569_MONOMER
   KEGG R01271

16. Nicotinamide ribonucleotide phosphohydrolase, EC 3.1.3.5
   H2O + beta-nicotinamide D-ribonucleotide <-> beta-nicotinamide D-riboside + phosphate  (intracellular)
   Genes: Clocel_1636 or Clocel_3445 or MetaCyc_GIXD_1695_MONOMER
   KEGG R02323

17. N-Ribosylnicotinamide:orthophosphate ribosyltransferase, EC 2.4.2.1
   H(+) + nicotinamide + alpha-D-ribose 1-phosphate(2-) <-> beta-nicotinamide D-riboside + phosphate  (intracellular)
   Genes: Clocel_0908 or Clocel_2041
   KEGG R02294

18. 6-oxo-1,4,5,6-tetrahydronicotinate amidohydrolase, EC 3.5.2.18
   2 H2O + 1,4,5,6-tetrahydro-6-oxonicotinate <-> NH4(+) + 2-formylglutarate(2-)  (intracellular)
   KEGG R07984

19. (S)-2-hydroxymethylglutarate:NAD+ oxidoreductase, EC 1.1.1.291
   H(+) + NADH(2-) + 2-formylglutarate(2-) <-> 2-hydroxymethylglutarate + NAD(+)  (intracellular)
   KEGG R07985

20. R07986
   2-methylideneglutarate(2-) + H2O <-> 2-hydroxymethylglutarate  (intracellular)
   KEGG R07986

21. NADPH:NAD+ oxidoreductase, EC 1.6.1.1, 1.6.1.2
   NADPH + NAD(+) <-> NADH(2-) + NADP(+)  (intracellular)
   Genes: Clocel_1939
   KEGG R00112

22. nicotinate:NADP+ 6-oxidoreductase (hydroxylating), EC 1.17.1.5
   H2O + nicotinate + NADP(+) <-> H(+) + NADPH + 6-hydroxynicotinate  (intracellular)
   KEGG R01720

23. 1,4,5,6-Tetrahydro-6-oxonicotinate:ferredoxin oxidoreductase, EC 1.3.7.1
   reduced ferredoxin + 6-hydroxynicotinate <-> oxidized ferredoxin + 1,4,5,6-tetrahydro-6-oxonicotinate  (intracellular)
   KEGG R03164

24. NADP+ 2'-phosphohydrolase, EC 3.1.3.-
   H2O + NADP(+) <-> NAD(+) + phosphate  (intracellular)
   KEGG R00118

25. glycerone phosphate:iminosuccinate alkyltransferase (cyclizing), EC 2.5.1.72
   Iminoaspartate + glycerone phosphate <-> 2 H2O + quinolinate(2-) + phosphate  (intracellular)
   Genes: Clocel_2164 or MetaCyc_GIXD_2229_MONOMER
   KEGG R04292

26. 2,3-Dimethylmalate pyruvate-lyase, EC 4.1.3.32
   pyruvate + propionate <-> (2R,3S)-2,3-dimethylmalate  (intracellular)
   Genes: MetaCyc_GIXD_320_MONOMER
   KEGG R01355

27. (2R,3S)-2,3-dimethylmalate hydro-lyase (dimethylmaleate-forming), EC 4.2.1.85
   dimethylmaleate(2-) + H2O <-> (2R,3S)-2,3-dimethylmalate  (intracellular)
   Genes: MetaCyc_GIXD_2669_MONOMER
   KEGG R03069

28. Methylitaconate delta2-delta3-isomerase, EC 5.3.3.6
   dimethylmaleate(2-) <-> 2-methylene-3-methylsuccinate(2-)  (intracellular)
   KEGG R03070

29. 2-methyleneglutarate carboxy-methylenemethylmutase, EC 5.4.99.4
   2-methylene-3-methylsuccinate(2-) <-> 2-methylideneglutarate(2-)  (intracellular)
   KEGG R03908

Subsystem: Nicotinate and nicotinamide metabolism